(5Z)-dodecenoate biosynthesis I in Stanieria cyanosphaera
Subsystem of Stanieria-Cyanosphaera (paromita98/RECONSTRUCTION-OF-GENOME-SCALE-METABOLIC-MODEL), a genome-scale metabolic model of Stanieria cyanosphaera. It holds 57 reactions and 5 genes.

1. Dodecanoyl-[acyl-carrier protein]:malonyl-CoA C-acyltransferase(decarboxylating, oxoacyl- and enoyl-reducing) (rxn05324_c0), EC 2.3.1.86
   H+ + NADH + (2E)-Dodecenoyl-[acp] => NAD + Dodecanoyl-ACP  (cytosol)
   Genes: NC_019748_1_245773_247245 or NC_019748_1_2806645_2807409
   KEGG R04724; MetaNetX MNXR109080

2. dodecanoyl-[acyl-carrier-protein]:malonyl-[acyl-carrier-protein] C-acyltransferase (decarboxylating) (rxn05345_c0), EC 2.3.1.179, 2.3.1.41
   H+ + Dodecanoyl-ACP + Malonyl-acyl-carrierprotein- => CO2 + 3-oxotetradecanoyl-acp + ACP  (cytosol)
   Genes: NC_019748_1_1023802_1025031 or NC_019748_1_1466437_1467402 or NC_019748_1_245773_247245
   KEGG R04726; MetaNetX MNXR109082

3. (3R)-3-Hydroxytetradecanoyl-[acyl-carrier-protein]:NADP+ oxidoreductase (rxn05342_c0), EC 2.3.1.86
   NADP + HMA <=> H+ + NADPH + 3-oxotetradecanoyl-acp  (cytosol)
   Genes: NC_019748_1_245773_247245 or NC_019748_1_2458423_2459154
   KEGG R04566; MetaNetX MNXR94944

4. (3R)-3-Hydroxybutanoyl-[acyl-carrier-protein] hydro-lyase (rxn05329_c0), EC 4.2.1.59, 4.2.1.58, 4.2.1.60, 4.2.1.61
   (R)-3-Hydroxybutanoyl-[acyl-carrier protein] => H2O + But-2-enoyl-[acyl-carrier protein]  (cytosol)
   KEGG R04428; MetaNetX MNXR94886

5. Butyryl-[acyl-carrier protein]:malonyl-CoA C-acyltransferase(decarboxylating, oxoacyl- and enoyl-reducing) (rxn05322_c0), EC 2.3.1.86
   H+ + NADH + But-2-enoyl-[acyl-carrier protein] => NAD + Butyryl-ACP  (cytosol)
   Genes: NC_019748_1_245773_247245 or NC_019748_1_2806645_2807409
   KEGG R04429; MetaNetX MNXR108883

6. butyryl-[acyl-carrier protein]:malonyl-[acyl-carrier-protein] C-acyltransferase (decarboxylating) (rxn05346_c0), EC 2.3.1.179, 2.3.1.41
   H+ + Butyryl-ACP + Malonyl-acyl-carrierprotein- => CO2 + 3-Oxohexanoyl-[acp] + ACP  (cytosol)
   Genes: NC_019748_1_1023802_1025031 or NC_019748_1_1466437_1467402 or NC_019748_1_245773_247245
   KEGG R04952; MetaNetX MNXR109245

7. (3R)-3-Hydroxyhexanoyl-[acyl-carrier-protein]:NADP+ oxidoreductase (rxn05337_c0), EC 2.3.1.86
   NADP + D-3-Hydroxyhexanoyl-[acp] <=> H+ + NADPH + 3-Oxohexanoyl-[acp]  (cytosol)
   Genes: NC_019748_1_245773_247245 or NC_019748_1_2458423_2459154
   KEGG R04953; MetaNetX MNXR94952

8. 3-hydroxyacyl-[acyl-carrier-protein] dehydratase (n-C4:0) (rxn07981_c0), EC 4.2.1.59, 4.2.1.58, 4.2.1.60, 4.2.1.61
   (R)-3-Hydroxyacyl-[acyl-carrier protein] <=> H2O + But-2-enoyl-[acyl-carrier protein]  (cytosol)

9. (3R)-3-Hydroxybutanoyl-[acyl-carrier-protein] hydro-lyase (rxn05330_c0), EC 2.3.1.86
   D-3-Hydroxyhexanoyl-[acp] <=> H2O + (2E)-Hexenoyl-[acp]  (cytosol)
   Genes: NC_019748_1_245773_247245
   KEGG R04954; MetaNetX MNXR94887

10. Hexanoyl-[acyl-carrier protein]:malonyl-CoA C-acyltransferase(decarboxylating, oxoacyl- and enoyl-reducing) (rxn05326_c0), EC 2.3.1.86
   H+ + NADH + (2E)-Hexenoyl-[acp] => NAD + Hexanoyl-ACP  (cytosol)
   Genes: NC_019748_1_245773_247245 or NC_019748_1_2806645_2807409
   KEGG R04955; MetaNetX MNXR109246

11. hexanoyl-[acyl-carrier protein]:malonyl-[acyl-carrier-protein] C-acyltransferase (decarboxylating) (rxn05350_c0), EC 2.3.1.179, 2.3.1.41
   H+ + Hexanoyl-ACP + Malonyl-acyl-carrierprotein- => CO2 + 3-oxooctanoyl-acp + ACP  (cytosol)
   Genes: NC_019748_1_1023802_1025031 or NC_019748_1_1466437_1467402 or NC_019748_1_245773_247245
   KEGG R04957; MetaNetX MNXR109248

12. (3R)-3-Hydroxyoctanoyl-[acyl-carrier-protein]:NADP+ oxidoreductase (rxn05341_c0), EC 2.3.1.86
   NADP + (R)-3-Hydroxyoctanoyl-[acyl-carrier protein] <=> H+ + NADPH + 3-oxooctanoyl-acp  (cytosol)
   Genes: NC_019748_1_245773_247245 or NC_019748_1_2458423_2459154
   KEGG R04536; MetaNetX MNXR94953

13. (3R)-3-Hydroxypalmitoyl-[acyl-carrier-protein] hydro-lyase (rxn05332_c0), EC 2.3.1.86
   R-3-hydroxypalmitoyl-acyl-carrierprotein- <=> H2O + (2E)-Hexadecenoyl-[acp]  (cytosol)
   Genes: NC_019748_1_245773_247245
   KEGG R04544; MetaNetX MNXR94881

14. Hexadecanoyl-[acyl-carrier protein]:malonyl-CoA C-acyltransferase(decarboxylating, oxoacyl- and enoyl-reducing) (rxn05328_c0), EC 2.3.1.86
   H+ + NADH + (2E)-Hexadecenoyl-[acp] => NAD + hexadecanoyl-acp  (cytosol)
   Genes: NC_019748_1_245773_247245 or NC_019748_1_2806645_2807409
   KEGG R04969; MetaNetX MNXR109258

15. trans hexadecenoyl-[acp] reductase (rxn08392_c0), EC 1.3.1.9
   H+ + NADH + (2E)-Hexadecenoyl-[acp] => NAD + Palmitoyl-ACP  (cytosol)
   Genes: NC_019748_1_2806645_2807409

16. 3-oxoacyl-[acyl-carrier-protein] synthase (n-C18:0) (rxn08001_c0), EC 2.3.1.179, 2.3.1.41
   H+ + Malonyl-acyl-carrierprotein- + Palmitoyl-ACP => CO2 + ACP + 3-Oxooctadecanoyl-[acyl-carrier protein]  (cytosol)
   Genes: NC_019748_1_1023802_1025031

17. 3-oxoacyl-[acyl-carrier-protein] reductase (n-C18:0) (rxn07992_c0), EC 1.1.1.100
   H+ + NADPH + 3-Oxooctadecanoyl-[acyl-carrier protein] <=> NADP + R-3-Hydroxyoctadecanoyl-acyl-carrierprotein-  (cytosol)
   Genes: NC_019748_1_2458423_2459154

18. 3-hydroxyacyl-[acyl-carrier-protein] dehydratase (n-C18:0) (rxn07979_c0), EC 4.2.1.59, 4.2.1.58, 4.2.1.60, 4.2.1.61
   R-3-Hydroxyoctadecanoyl-acyl-carrierprotein- => H2O + trans-octadec-2-enoyl-[acyl-carrier protein]  (cytosol)
   KEGG R07764; MetaNetX MNXR94883

19. (3R)-3-Hydroxybutanoyl-[acyl-carrier-protein] hydro-lyase (rxn05334_c0), EC 2.3.1.86
   (R)-3-Hydroxyoctanoyl-[acyl-carrier protein] => H2O + (2E)-Octenoyl-[acp]  (cytosol)
   Genes: NC_019748_1_245773_247245
   KEGG R04537; MetaNetX MNXR94888

20. Octanoyl-[acyl-carrier protein]:malonyl-CoA C-acyltransferase(decarboxylating, oxoacyl- and enoyl-reducing) (rxn05325_c0), EC 2.3.1.86
   H+ + NADH + (2E)-Octenoyl-[acp] => NAD + Octanoyl-ACP  (cytosol)
   Genes: NC_019748_1_245773_247245 or NC_019748_1_2806645_2807409
   KEGG R04958; MetaNetX MNXR109249

21. Octanoyl-[acyl-carrier protein]:malonyl-[acyl-carrier-protein] C-acyltransferase (decarboxylating) (rxn05343_c0), EC 2.3.1.179, 2.3.1.41
   H+ + Octanoyl-ACP + Malonyl-acyl-carrierprotein- => CO2 + 3-oxodecanoyl-acp + ACP  (cytosol)
   Genes: NC_019748_1_1023802_1025031 or NC_019748_1_1466437_1467402 or NC_019748_1_245773_247245
   KEGG R04960; MetaNetX MNXR109251

22. (3R)-3-Hydroxydecanoyl-[acyl-carrier-protein]:NADP+ oxidoreductase (rxn05338_c0), EC 2.3.1.86
   H+ + NADPH + 3-oxodecanoyl-acp => NADP + (R)-3-Hydroxydecanoyl-[acyl-carrier protein]  (cytosol)
   Genes: NC_019748_1_245773_247245 or NC_019748_1_2458423_2459154
   KEGG R04534; MetaNetX MNXR94941

23. (3R)-3-Hydroxybutanoyl-[acyl-carrier-protein] hydro-lyase (rxn05333_c0), EC 2.3.1.86
   (R)-3-Hydroxydecanoyl-[acyl-carrier protein] <=> H2O + (2E)-Decenoyl-[acp]  (cytosol)
   Genes: NC_019748_1_245773_247245
   KEGG R04535; MetaNetX MNXR94876

24. Decanoyl-[acyl-carrier protein]:malonyl-CoA C-acyltransferase(decarboxylating, oxoacyl- and enoyl-reducing) (rxn05327_c0), EC 2.3.1.86
   H+ + NADH + (2E)-Decenoyl-[acp] => NAD + Decanoyl-ACP  (cytosol)
   Genes: NC_019748_1_245773_247245 or NC_019748_1_2806645_2807409
   KEGG R04961; MetaNetX MNXR109252

25. Decanoyl-[acyl-carrier protein]:malonyl-[acyl-carrier-protein] C-acyltransferase (decarboxylating) (rxn05348_c0), EC 2.3.1.179, 2.3.1.41
   H+ + Decanoyl-ACP + Malonyl-acyl-carrierprotein- => CO2 + 3-oxododecanoyl-acp + ACP  (cytosol)
   Genes: NC_019748_1_1023802_1025031 or NC_019748_1_1466437_1467402 or NC_019748_1_245773_247245
   KEGG R04963; MetaNetX MNXR109254

26. (3R)-3-Hydroxydodecanoyl-[acyl-carrier-protein]:NADP+ oxidoreductase (rxn05340_c0), EC 2.3.1.86
   NADP + D-3-Hydroxydodecanoyl-[acp] <=> H+ + NADPH + 3-oxododecanoyl-acp  (cytosol)
   Genes: NC_019748_1_245773_247245 or NC_019748_1_2458423_2459154
   KEGG R04964; MetaNetX MNXR94942

27. (3R)-3-Hydroxypalmitoyl-[acyl-carrier-protein] hydro-lyase (rxn05335_c0), EC 2.3.1.86
   HMA <=> H2O + (2E)-Tetradecenoyl-[acp]  (cytosol)
   Genes: NC_019748_1_245773_247245
   KEGG R04568; MetaNetX MNXR94879

28. Tetradecanoyl-[acyl-carrier protein]:malonyl-CoA C-acyltransferase(decarboxylating, oxoacyl- and enoyl-reducing) (rxn05323_c0), EC 2.3.1.86
   H+ + NADH + (2E)-Tetradecenoyl-[acp] => NAD + Myristoyl-ACP  (cytosol)
   Genes: NC_019748_1_245773_247245 or NC_019748_1_2806645_2807409
   KEGG R04966; MetaNetX MNXR109255

29. Tetradecanoyl-[acyl-carrier protein]:malonyl-[acyl-carrier-protein] C-acyltransferase (decarboxylating) (rxn05344_c0), EC 2.3.1.179, 2.3.1.41
   H+ + Myristoyl-ACP + Malonyl-acyl-carrierprotein- => CO2 + 3-oxohexadecanoyl-acp + ACP  (cytosol)
   Genes: NC_019748_1_1023802_1025031 or NC_019748_1_1466437_1467402 or NC_019748_1_245773_247245
   KEGG R04968; MetaNetX MNXR109257

30. (3R)-3-Hydroxypalmitoyl-[acyl-carrier-protein]:NADP+ oxidoreductase (rxn05336_c0), EC 2.3.1.86
   NADP + R-3-hydroxypalmitoyl-acyl-carrierprotein- <=> H+ + NADPH + 3-oxohexadecanoyl-acp  (cytosol)
   Genes: NC_019748_1_245773_247245 or NC_019748_1_2458423_2459154
   KEGG R04543; MetaNetX MNXR94946

31. (3R)-3-Hydroxybutanoyl-[acyl-carrier protein]:NADP+ oxidoreductase (rxn05339_c0), EC 2.3.1.86
   NADP + (R)-3-Hydroxybutanoyl-[acyl-carrier protein] <=> H+ + NADPH + Acetoacetyl-ACP  (cytosol)
   Genes: NC_019748_1_245773_247245 or NC_019748_1_2458423_2459154
   KEGG R04533; MetaNetX MNXR94951

32. acyl-[acyl-carrier-protein]:NAD+ oxidoreductase (rxn05994_c0), EC 1.3.1.9
   H+ + NADH + trans-2,3-Dehydroacyl-[acyl-carrier protein] => NAD + Acyl-[acyl-carrier protein]  (cytosol)
   Genes: NC_019748_1_2806645_2807409
   KEGG R01403; MetaNetX MNXR106970

33. (3R)-3-Hydroxypalmitoyl-[acyl-carrier protein] hydro-lyase (rxn06698_c0), EC 4.2.1.59, 4.2.1.58, 4.2.1.60, 4.2.1.61
   R-3-hydroxypalmitoyl-acyl-carrierprotein- <=> H2O + 2-Hexadecenoyl-[acyl-carrier protein]  (cytosol)

34. rxn07579 (rxn07579_c0), EC 1.3.1.9
   H+ + NADH + (2E)-Octadecenoyl-[acp] => NAD + Stearoyl-[acyl-carrier protein]  (cytosol)
   Genes: NC_019748_1_2806645_2807409
   KEGG R07765; MetaNetX MNXR111353

35. 3-oxoacyl-[acyl-carrier-protein] synthase (n-C12:1) (rxn07997_c0), EC 2.3.1.179, 2.3.1.41
   H+ + Malonyl-acyl-carrierprotein- + cis-dec-3-enoyl-[acyl-carrier protein] => CO2 + ACP + 3-oxo-cis-dodec-5-enoyl-[acyl-carrier protein]  (cytosol)
   Genes: NC_019748_1_1023802_1025031

36. 3-oxoacyl-[acyl-carrier-protein] reductase (n-C12:1) (rxn07987_c0), EC 1.1.1.100
   H+ + NADPH + 3-oxo-cis-dodec-5-enoyl-[acyl-carrier protein] <=> NADP + (R)-3-hydroxy-cis-dodec-5-enoyl-[acyl-carrier protein]  (cytosol)
   Genes: NC_019748_1_2458423_2459154

37. 3-hydroxyacyl-[acyl-carrier-protein] dehydratase (n-C12:1) (rxn07976_c0), EC 4.2.1.59, 4.2.1.58, 4.2.1.60, 4.2.1.61
   (R)-3-hydroxy-cis-dodec-5-enoyl-[acyl-carrier protein] => H2O + trans-3-cis-5-dodecenoyl-[acyl-carrier protein]  (cytosol)

38. enoyl-[acyl-carrier-protein] reductase (NADH) (n-C12:1) (rxn08386_c0), EC 1.3.1.9
   H+ + NADH + trans-3-cis-5-dodecenoyl-[acyl-carrier protein] <=> NAD + cis-dodec-5-enoyl-[acyl-carrier protein]  (cytosol)
   Genes: NC_019748_1_2806645_2807409

39. 3-oxoacyl-[acyl-carrier-protein] synthase (n-C14:1) (rxn07998_c0), EC 2.3.1.179, 2.3.1.41
   H+ + Malonyl-acyl-carrierprotein- + cis-dodec-5-enoyl-[acyl-carrier protein] => CO2 + ACP + 3-oxo-cis-myristol-7-eoyl-[acyl-carrier protein]  (cytosol)
   Genes: NC_019748_1_1023802_1025031

40. 3-oxoacyl-[acyl-carrier-protein] reductase (n-C14:1) (rxn07989_c0), EC 1.1.1.100
   H+ + NADPH + 3-oxo-cis-myristol-7-eoyl-[acyl-carrier protein] <=> NADP + (R)-3-hydroxy-cis-myristol-7-eoyl-[acyl-carrier protein]  (cytosol)
   Genes: NC_019748_1_2458423_2459154

41. 3-hydroxyacyl-[acyl-carrier-protein] dehydratase (n-C14:1) (rxn07977_c0), EC 4.2.1.59, 4.2.1.58, 4.2.1.60, 4.2.1.61
   (R)-3-hydroxy-cis-myristol-7-eoyl-[acyl-carrier protein] => H2O + trans-3-cis-7-myristoleoyl-[acyl-carrier protein]  (cytosol)

42. enoyl-[acyl-carrier-protein] reductase (NADH) (n-C14:1) (rxn08390_c0), EC 1.3.1.9
   H+ + NADH + trans-3-cis-7-myristoleoyl-[acyl-carrier protein] <=> NAD + Tetradecenoyl-ACP  (cytosol)
   Genes: NC_019748_1_2806645_2807409

43. 3-oxoacyl-[acyl-carrier-protein] synthase (n-C16:1) (rxn08000_c0), EC 2.3.1.179, 2.3.1.41
   H+ + Malonyl-acyl-carrierprotein- + Tetradecenoyl-ACP => CO2 + ACP + 3-oxo-cis-palm-9-eoyl-[acyl-carrier protein]  (cytosol)
   Genes: NC_019748_1_1023802_1025031

44. 3-oxoacyl-[acyl-carrier-protein] reductase (n-C16:1) (rxn07991_c0), EC 1.1.1.100
   H+ + NADPH + 3-oxo-cis-palm-9-eoyl-[acyl-carrier protein] <=> NADP + (R)-3-hydroxy-cis-palm-9-eoyl-[acyl-carrier protein]  (cytosol)
   Genes: NC_019748_1_2458423_2459154

45. 3-hydroxyacyl-[acyl-carrier-protein] dehydratase (n-C16:1) (rxn07978_c0), EC 4.2.1.59, 4.2.1.58, 4.2.1.60, 4.2.1.61
   (R)-3-hydroxy-cis-palm-9-eoyl-[acyl-carrier protein] => H2O + trans-3-cis-9-palmitoleoyl-[acyl-carrier protein]  (cytosol)

46. enoyl-[acyl-carrier-protein] reductase (NADH) (n-C16:1) (rxn08394_c0), EC 1.3.1.9
   H+ + NADH + trans-3-cis-9-palmitoleoyl-[acyl-carrier protein] <=> NAD + Hexadecenoyl-ACP  (cytosol)
   Genes: NC_019748_1_2806645_2807409

47. 3-oxoacyl-[acyl-carrier-protein] synthase (n-C18:1) (rxn08002_c0), EC 2.3.1.179, 2.3.1.41
   H+ + Malonyl-acyl-carrierprotein- + Hexadecenoyl-ACP => CO2 + ACP + 3-oxo-cis-vacc-11-enoyl-[acyl-carrier protein]  (cytosol)
   Genes: NC_019748_1_1023802_1025031

48. 3-oxoacyl-[acyl-carrier-protein] reductase (n-C18:1) (rxn07993_c0), EC 1.1.1.100
   H+ + NADPH + 3-oxo-cis-vacc-11-enoyl-[acyl-carrier protein] <=> NADP + (R)-3-hydroxy-cis-vacc-11-enoyl-[acyl-carrier protein]  (cytosol)
   Genes: NC_019748_1_2458423_2459154

49. 3-hydroxyacyl-[acyl-carrier-protein] dehydratase (n-C18:1) (rxn07980_c0), EC 4.2.1.59, 4.2.1.58, 4.2.1.60, 4.2.1.61
   (R)-3-hydroxy-cis-vacc-11-enoyl-[acyl-carrier protein] => H2O + trans-3-cis-11-vacceoyl-[acyl-carrier protein]  (cytosol)

50. enoyl-[acyl-carrier-protein] reductase (NADH) (n-C18:1) (rxn08398_c0), EC 1.3.1.9
   H+ + NADH + trans-3-cis-11-vacceoyl-[acyl-carrier protein] <=> NAD + Octadecenoyl-ACP  (cytosol)
   Genes: NC_019748_1_2806645_2807409

51. b-ketoacyl synthetase (Iso-C14:0) (rxn13667_c0), EC 2.3.1.179, 2.3.1.41
   12 H+ + 8 NADPH + 4 Malonyl-acyl-carrierprotein- + Iso-C6:0 ACP => 4 H2O + 4 CO2 + 8 NADP + 4 ACP + Iso-C14:0 ACP  (cytosol)
   Genes: NC_019748_1_1023802_1025031

52. b-ketoacyl synthetase (Iso-C15:0) (rxn13668_c0), EC 2.3.1.179, 2.3.1.41
   12 H+ + 8 NADPH + 4 Malonyl-acyl-carrierprotein- + Iso-C7:0 ACP => 4 H2O + 4 CO2 + 8 NADP + 4 ACP + iso-C15:0 ACP  (cytosol)
   Genes: NC_019748_1_1023802_1025031

53. b-ketoacyl synthetase (C15:0) (rxn13669_c0), EC 2.3.1.179, 2.3.1.41
   15 H+ + 10 NADPH + 5 Malonyl-acyl-carrierprotein- + Fatty Acid (n-C5:0 ACP) => 5 H2O + 5 CO2 + 10 NADP + 5 ACP + pentadecanoyl-ACP (n-C15:0ACP)  (cytosol)
   Genes: NC_019748_1_1023802_1025031

54. b-ketoacyl synthetase (Iso-C16:0) (rxn13671_c0), EC 2.3.1.179, 2.3.1.41
   15 H+ + 10 NADPH + 5 Malonyl-acyl-carrierprotein- + Iso-C6:0 ACP => 5 H2O + 5 CO2 + 10 NADP + 5 ACP + Iso-C16:0 ACP  (cytosol)
   Genes: NC_019748_1_1023802_1025031

55. b-ketoacyl synthetase (C17:0) (rxn13673_c0), EC 2.3.1.179, 2.3.1.41
   18 H+ + 12 NADPH + 6 Malonyl-acyl-carrierprotein- + Fatty Acid (n-C5:0 ACP) => 6 H2O + 6 CO2 + 12 NADP + 6 ACP + heptadecanoyl-ACP (n-C17:0ACP)  (cytosol)
   Genes: NC_019748_1_1023802_1025031

56. MALONYL-ACPDECARBOX-RXN (rxn27984_c0), EC 2.3.1.179, 2.3.1.41
   H+ + Malonyl-acyl-carrierprotein- => CO2 + Acetyl-ACP  (cytosol)
   Genes: NC_019748_1_1023802_1025031

57. Acyl-[acyl-carrier-protein]:malonyl-[acyl-carrier-protein] C-acyltransferase (decarboxylating) (rxn05347_c0), EC 2.3.1.179, 2.3.1.41
   H+ + Malonyl-acyl-carrierprotein- + Acetyl-ACP => CO2 + Acetoacetyl-ACP + ACP  (cytosol)
   Genes: NC_019748_1_1023802_1025031 or NC_019748_1_1466437_1467402 or NC_019748_1_245773_247245
   KEGG R04355; MetaNetX MNXR100912